AGORA2 Anaerococcus lactolyticus S7 1 13: Pyruvate metabolism
Organism: Anaerococcus lactolyticus S7 1 13
15 reactions and 15 genes.

reaction | equation | compartment | EC | gene rule | PMID
AACGLYDH: aldehyde dehydrogenase (aminoacetaldehyde, nad[c]) | Aminoacetaldehyde + H2O + NAD+ ⇌ Glycine + 2 H+ + NADH | cytosol | 1.2.1.3 | HMPREF1630_RS07520 | -
ACALD: acetaldehyde dehydrogenase (acetylating) | Acetaldehyde + CoA + NAD+ ⇌ Acetyl-CoA + H+ + NADH | cytosol | 1.2.1.10 | HMPREF1630_RS01310 | -
POR4: Pyruvate-flavodoxin oxidoreductase (EC 1.2.7.-) | Acetyl-CoA + CO2 + Reduced ferredoxin ⇌ CoA + Oxidized ferredoxin + H+ + Pyruvate | cytosol | 1.2.7.1 | HMPREF1630_RS05005 or HMPREF1630_RS05000 | -
PFL: pyruvate formate lyase | CoA + Pyruvate → Acetyl-CoA + Formate | cytosol | 2.3.1.54 | HMPREF1630_RS07335 or HMPREF1630_RS07340 | -
PTAr: phosphotransacetylase | Acetyl-CoA + phosphate ⇌ Acetyl phosphate + CoA | cytosol | 2.3.1.8 | HMPREF1630_RS00770 | -
ACKr: acetate kinase | Acetate + ATP ⇌ Acetyl phosphate + ADP | cytosol | 2.7.2.1 | HMPREF1630_RS06800 | -
ACYP_2: acylphosphatase (2) | Acetyl phosphate + H2O → Acetate + H+ + phosphate | cytosol | 3.6.1.7 | HMPREF1630_RS04730 | -
ALCD19: alcohol dehydrogenase (glycerol) | D-Glyceraldehyde + H+ + NADH ⇌ Glycerol + NAD+ | cytosol | 1.1.1.1 | HMPREF1630_RS01310 | -
ALCD4: alcohol dehydrogenase (butanol) | butanol + NAD+ ⇌ Butanal + H+ + NADH | cytosol | 1.1.1.- | HMPREF1630_RS00945 and unknown gene | -
L_LACD: L-Lactate dehydrogenase, irreversible | 2 Ferricytochrome c + L-lactate → 2 Ferrocytochrome C + 2 H+ + Pyruvate | cytosol | - | HMPREF1630_RS02800 or HMPREF1630_RS07105 | -
L_LACD2: L-Lactate dehydrogenase (ubiquinone) | L-lactate + Ubiquinone-8 → Pyruvate + Ubiquinol-8 | cytosol | 1.1.2.3 | HMPREF1630_RS07105 or HMPREF1630_RS02800 | -
L_LACD3: L-Lactate dehydrogenase (menaquinone) | L-lactate + Menaquinone 8 → Menaquinol 8 + Pyruvate | cytosol | 1.1.2.3 | HMPREF1630_RS02800 or HMPREF1630_RS07105 | -
ME2: Malic Enzyme (NADP) | L-malate + NADP+ → CO2 + NADPH + Pyruvate | cytosol | 1.1.1.40 | HMPREF1630_RS07090 | -
GLYOX: Hydroxyacylglutathione Hydrolase | H2O + (R)-S-lactoylglutathionate(1-) → Reduced glutathione + H+ + D-lactate | cytosol | 3.1.2.6 | HMPREF1630_RS08775 | -
LGTHL: Lactoylglutathione Lyase | Reduced glutathione + methylglyoxal → (R)-S-lactoylglutathionate(1-) | cytosol | 4.4.1.5 | HMPREF1630_RS02570 | -